EMBL GEMs Porphyromonas gingivicanis JCM 15907: Glutamate metabolism
Organism: Porphyromonas gingivicanis JCM 15907
4 reactions and 3 genes.
The model file names no subsystems; reactions are grouped by the subsystem or pathway that their identifiers have in BiGG, VMH, KEGG or MetaCyc, so a group may be only a fragment of its pathway.

1. Glutaminase (GLUN), EC 6.3.5.5
   L-Glutamine + H2O => L-Glutamate + Ammonium  (cytosol)
   Genes: WP_036885397.1

2. Glutamate dehydrogenase  NAD (GLUDxi), EC 1.4.1.4
   L-Glutamate + H2O + NAD+ => 2-Oxoglutarate + H+ + NADH + Ammonium  (cytosol)
   Genes: WP_025842824.1

3. Glutamate dehydrogenase (NADP) (GLUDy), EC 1.4.1.4
   L-Glutamate + H2O + NADP+ <=> 2-Oxoglutarate + H+ + NADPH + Ammonium  (cytosol)
   Genes: WP_025842824.1

4. Glutaminase (GLUNpp), EC 6.3.5.5
   L-Glutamine + H2O => L-Glutamate + Ammonium  (periplasm)
   Genes: WP_025843305.1

Genes: WP_025842824.1, WP_036885397.1, WP_025843305.1